target_model_Cluster23_nrps_ladderane (kaist-sbml/gem), a genome-scale metabolic model of an organism or community that the file does not name: subsystems with one or two reactions

Glyoxylate Metabolism
1. glyoxalate carboligase (GLXCL), EC 4.1.1.47
   H+ + 2 Glyoxylate → 2-Hydroxy-3-oxopropanoate + CO2  (cytoplasm)
   Genes: SVEN_RS25735 or SVEN_RS30170 or SVEN_RS29485 or SVEN_RS33130
2. glycerate kinase (GLYCK), EC 2.7.1.31
   ATP + (R)-Glycerate → H+ + ADP + 3-Phospho-D-glycerate  (cytoplasm)
   Genes: SVEN_RS31185

Biosynthesis of siderophore group nonribosomal peptides
1. Isochorismate pyruvate-hydrolase (R03037)
   isochorismate(2-) + H2O ⇌ Pyruvate + (2S,3S)-2,3-Dihydro-2,3-dihydroxybenzoate  (cytoplasm)
   Genes: SVEN_RS02345 or SVEN_RS27415 or SVEN_RS04570

Arachidonic acid metabolism
1. phosphatidylcholine 2-acylhydrolase (R01317)
   phosphatidylcholine + H2O ⇌ 1-Acyl-sn-glycero-3-phosphocholine + arachidonate  (cytoplasm)
   Genes: SVEN_RS05130 or SVEN_RS31995 or SVEN_RS14460 or SVEN_RS04870 or SVEN_RS00365 or SVEN_RS32785 or SVEN_RS04125 or SVEN_RS13990 or SVEN_RS10865 or SVEN_RS20630 or SVEN_RS32725

D-Arginine and D-ornithine metabolism
1. D-Ornithine:oxygen oxidoreductase (deaminating) (R02457)
   5-amino-2-oxopentanoic acid zwitterion + Ammonium + Hydrogen peroxide ⇌ O2 + D-ornithinium(1+) + H2O  (cytoplasm)
   Genes: SVEN_RS35350
2. D-Arginine:oxygen oxidoreductase (deaminating) (R02923)
   D-argininium(1+) + O2 + H2O ⇌ 5-guanidino-2-oxopentanoate + Hydrogen peroxide + Ammonium  (cytoplasm)
   Genes: SVEN_RS35350

Fatty acid degradation
1. aldehyde:NAD+ oxidoreductase (R00631)
   NAD+ + Aldehyde + H2O ⇌ 2 H+ + NADH + Fatty  (cytoplasm)
   Genes: SVEN_RS17835
2. primary_alcohol:NAD+ oxidoreductase (R00623)
   NADH + Aldehyde + H+ ⇌ NAD+ + ROH  (cytoplasm)
   Genes: SVEN_RS09820

Fatty acid elongation
1. Acyl-CoA:acetyl-CoA C-acyltransferase (R00391)
   3-oxo-fatty acyl-CoA(4-) + CoA ⇌ Acetyl-CoA + acyl-CoA  (cytoplasm)
   Genes: SVEN_RS09860
2. (3S)-3-hydroxyacyl-CoA hydro-lyase (R02685)
   H2O + trans-2,3-Dehydroacyl-CoA ⇌ (S)-3-hydroxyacyl-CoA(4-)  (cytoplasm)
   Genes: SVEN_RS28785 or SVEN_RS02310 or SVEN_RS27670 or SVEN_RS15340 or SVEN_RS08145 or SVEN_RS01330 or SVEN_RS00115

Naphthalene degradation
1. (2-naphthyl)methanol:NAD+ oxidoreductase (R06927)
   H+ + 2-Naphthaldehyde + NADH ⇌ NAD+ + (2-Naphthyl)methanol  (cytoplasm)
   Genes: SVEN_RS09820
2. 1-hydroxymethylnaphthalene:NAD+ oxidoreductase (R06917)
   NADH + 1-Naphthaldehyde + H+ ⇌ NAD+ + 1-Hydroxymethylnaphthalene  (cytoplasm)
   Genes: SVEN_RS09820

Phosphonate and phosphinate metabolism
1. 1-carboxyvinyl carboxyphosphonate phosphorylmutase (R08868)
   1-Carboxyvinyl ⇌ Carboxyphosphonopyruvate  (cytoplasm)
   Genes: SVEN_RS22355
2. carboxyphosphonopyruvate carboxy-lyase (R08869)
   H+ + Carboxyphosphonopyruvate ⇌ 3-(Hydrohydroxyphosphoryl)pyruvate + CO2  (cytoplasm)
   Genes: SVEN_RS22355

Caffeine metabolism
1. rxn07730 (R07940)
   1,7-Dimethylxanthine ⇌ 5-Acetylamino-6-formylamino-3-methyluracil  (cytoplasm)
   Genes: SVEN_RS36435 or SVEN_RS11535 or SVEN_RS27220
2. R07981
   O2 + 1,3,7-Trimethyluric + 2 H2O ⇌ CO2 + 3,6,8-Trimethylallantoin + Hydrogen peroxide  (cytoplasm)
   Genes: SVEN_RS30215

One carbon pool by folate
1. S-Aminomethyldihydrolipoylprotein:(6S)-tetrahydrofolate aminomethyltransferase (ammonia-forming) (R02300)
   5,10-Methenyltetrahydrofolate + H2O ⇌ H+ + 5-Formyltetrahydrofolate  (cytoplasm)
   Genes: SVEN_RS19510

Benzoate degradation
1. Catechol:oxygen 1,2-oxidoreductase(decyclizing) (R00817)
   2 H+ + cis,cis-muconate ⇌ Catechol + O2  (cytoplasm)
   Genes: SVEN_RS21230
2. 4-carboxymethylbut-3-en-4-olide enol-lactonohydrolase (R02991)
   5-Oxo-4,5-dihydrofuran-2-acetate + H2O ⇌ H+ + 3-Oxoadipate  (cytoplasm)
   Genes: SVEN_RS22475

Retinol metabolism
1. retinol:NAD+ oxidoreductase (R02124)
   H+ + All-trans-Retinal + NADH ⇌ NAD+ + all-trans-retinol  (cytoplasm)
   Genes: SVEN_RS09820

Aminobenzoate degradation
1. 4-Nitrophenyl phosphate phosphohydrolase (R03024)
   4-Nitrophenyl + H2O ⇌ 4-nitrophenolate + Phosphate + H+  (cytoplasm)
   Genes: SVEN_RS25685 or SVEN_RS36275 or SVEN_RS07875
2. Acylamide aminohydrolase (R05590)
   H2O + Benzamide ⇌ benzoate + Ammonium  (cytoplasm)
   Genes: SVEN_RS28565

Various types of N-glycan biosynthesis
1. R09323
   H2O + (Gal)1(GlcNAc)3(LFuc)1(Man)3(Asn)1 ⇌ (Gal)1(GlcNAc)2(LFuc)1(Man)3(Asn)1 + N-Acetyl-D-glucosamine  (cytoplasm)
   Genes: SVEN_RS12005

Zeatin biosynthesis
1. N6-dimethylallyladenine:(acceptor) oxidoreductase (R05708)
   Prenal + Reduced + Adenine ⇌ A + H2O + N6-(delta2-Isopentenyl)-adenine  (cytoplasm)
   Genes: SVEN_RS06915 or SVEN_RS11345 or SVEN_RS27455
2. delta2-isopentenyl-diphosphate:tRNA isopentenyltransferase (R01122)
   tRNA + Diphosphate ⇌ Dimethylallyl diphosphate + tRNA  (cytoplasm)
   Genes: SVEN_RS27135

Styrene degradation
1. AMID5 (R05551)
   acrylamide + H2O ⇌ acrylate + Ammonium  (cytoplasm)
   Genes: SVEN_RS28565

Pentose phosphate pathway
1. D-Glucono-1,5-lactone lactonohydrolase (R01519)
   D-Glucono-1,5-lactone + H2O ⇌ D-Gluconate + H+  (cytoplasm)
   Genes: SVEN_RS32900

Methane metabolism
1. GTP:2-phospho-L-lactate guanylyltransferase (R09397)
   H+ + GTP + (2S)-2-phospholactate ⇌ L-lactyl-2-diphospho-5'-guanosine + Diphosphate  (cytoplasm)
   Genes: SVEN_RS32255 or SVEN_RS26055
2. (R)-2-phospho-3-sulfolactate phosphohydrolase (R05789)
   (2R)-O-Phospho-3-sulfolactate + H2O ⇌ (2R)-3-Sulfolactate + Phosphate  (cytoplasm)
   Genes: SVEN_RS12310

Other types of O-glycan biosynthesis
1. R07620
   omega-Agatoxin + Dolichyl phosphate D-mannose ⇌ Dolichyl + (Man)1(Ser/Thr)1  (cytoplasm)
   Genes: SVEN_RS14720

Selenocompound metabolism
1. Hydrogen selenide:NADP+ oxidoreductase (R03596)
   hydrogen selenide + 3 NADP+ + 3 H2O ⇌ 5 H+ + 3 NADPH + Selenite  (cytoplasm)
   Genes: SVEN_RS34540 or SVEN_RS02965
2. methaneselenol:NADP+ oxidoreductase (R09372)
   2 NADP+ + 2 H2O + Methaneselenol ⇌ Methylselenic + H+ + 2 NADPH  (cytoplasm)
   Genes: SVEN_RS34540 or SVEN_RS02965

Glycosphingolipid biosynthesis - globo series
1. R05961
   beta-D-Galactosyl-(1->4)-beta-D-glucosyl-(1<->1)-ceramide + D-Galactose ⇌ H2O + alpha-D-Galactosyl-(1->4)-beta-D-galactosyl-(1->4)-beta-D-glucosyl-(1<->1)-ceramide  (cytoplasm)
   Genes: SVEN_RS19195 or SVEN_RS06145 or SVEN_RS33465 or SVEN_RS25890
2. R05963_c (R05963)
   Globoside + H2O ⇌ alpha-D-Galactosyl-(1->4)-beta-D-galactosyl-(1->4)-beta-D-glucosyl-(1<->1)-ceramide + N-acetyl-D-galactosamine  (cytoplasm)
   Genes: SVEN_RS12005

Sulfur metabolism
1. alkanesulfonate, reduced-FMN:oxygen oxidoreductase (R07210)
   2 H+ + FMN + H2O + Aldehyde + Sulfite ⇌ O2 + Alkanesulfonate + Reduced FMN  (cytoplasm)
   Genes: SVEN_RS15305 or SVEN_RS03775
2. thiosulfate:cyanide sulfurtranserase (R01931)
   isothiocyanic acid + H+ + Sulfite ⇌ hydrogen cyanide + trioxidosulfanidosulfate(1-)  (cytoplasm)
   Genes: SVEN_RS19460

Caprolactam degradation
1. epsilon-Caprolactone lactonohydrolase (R03751)
   epsilon-Caprolactone + H2O ⇌ 6-Hydroxyhexanoic + H+  (cytoplasm)
   Genes: SVEN_RS32900

Glycosphingolipid biosynthesis - ganglio series
1. D-Galactosyl-N-acetyl-D-galactosaminyl-(N-acetylneuraminyl)-D- (R06010)
   D-Galactosyl-N-acetyl-D-galactosaminyl-(N-acetylneuraminyl)-D-galactosyl-D-glucosylceramide + H2O ⇌ D-Galactose + N-Acetyl-D-galactosaminyl-(N-acetylneuraminyl)-D-galactosyl-D-glucosylceramide  (cytoplasm)
   Genes: SVEN_RS32735
2. N-Acetyl-D-galactosaminyl-(N-acetylneuraminyl)-D-galactosyl-D- (R06004)
   N-Acetyl-D-galactosaminyl-(N-acetylneuraminyl)-D-galactosyl-D-glucosylceramide + H2O ⇌ GM3 + N-acetyl-D-galactosamine  (cytoplasm)
   Genes: SVEN_RS12005

Peptidoglycan biosynthesis
1. UDP-N-acetyl-D-glucosamine:N-acetyl-alpha-D-muramyl(oyl-L-Ala-gamma-D-Glu-L-Lys-D-Ala-D-Ala)-diphosphoundecaprenol 4-beta-N-acetylglucosaminlytransferase (R05662)
   H+ + undecaprenyldiphosphonato-N-acetyl-(N-acetylglucosaminyl)muramoyl-L-alanyl-gamma-D-glutamyl-L-lysyl-D-alanyl-D-alanine + UDP ⇌ UDP-N-acetyl-D-glucosamine + undecaprenyldiphosphonato-N-acetylmuramoyl-L-alanyl-D-gamma-glutamyl-L-lysyl-D-alanyl-D-alanine  (cytoplasm)
   Genes: SVEN_RS00895
2. [poly-N-acetyl-D-glucosaminyl-(1->4)-(N-acetyl-D-muramoylpentapeptide)]-diphosphoundecaprenol:[N-acetyl-D-glucosaminyl-(1->4)-N-acetyl-D-muramoylpentapeptide]-diphosphoundecaprenol polysaccharidetransferase; (R04519)
   di-trans,poly-cis-Undecaprenyl ⇌ [GlcNAc-(1->4)-Mur2Ac(oyl-L-Ala-g-D-Glu-A2pm-D-Ala-D-Ala)]n-diphosphoundecaprenol + Undecaprenyl-diphospho-N-acetylmuramoyl-(N-acetylglucosamine)-L-ala-D-glu-meso-2,6-diaminopimeloyl-D-ala-D-ala  (cytoplasm)
   Genes: SVEN_RS23360

Aminoacyl-tRNA biosynthesis
1. Asp-tRNA(Asn):L-glutamine amido-ligase (ADP-forming) (R04212)
   L-Aspartyl-tRNA(Asn) + L-Glutamine + ATP + H2O ⇌ 2 H+ + Phosphate + L-Glutamate + ADP + Asn-tRNA(Asn)  (cytoplasm)
   Genes: SVEN_RS25630 or SVEN_RS25625 or SVEN_RS25640

Linoleic acid metabolism
1. phosphatidylcholine 2-acylhydrolase (R07064)
   phosphatidylcholine + H2O ⇌ 1-Acyl-sn-glycero-3-phosphocholine + linoleate  (cytoplasm)
   Genes: SVEN_RS05130 or SVEN_RS31995 or SVEN_RS14460 or SVEN_RS04870 or SVEN_RS00365 or SVEN_RS32785 or SVEN_RS04125 or SVEN_RS13990 or SVEN_RS10865 or SVEN_RS20630 or SVEN_RS32725
2. Linoleoyl-CoA,hydrogen-donor:oxygen oxidoreductase (R07063)
   A + gamma-linolenate + 2 H2O ⇌ O2 + Reduced + linoleate  (cytoplasm)
   Genes: SVEN_RS35940

Toluene degradation
1. 4-Methylcatechol:oxygen 1,2-oxidoreductase(decyclizing) (R05299)
   3-Methyl-cis,cis-hexadienedioate + 2 H+ ⇌ O2 + 4-methylcatechol  (cytoplasm)
   Genes: SVEN_RS21230

Sesquiterpenoid and triterpenoid biosynthesis
1. squalene mutase (cyclizing) (R07322)
   squalene ⇌ Diploptene  (cytoplasm)
   Genes: SVEN_RS31960

Phenylalanine, tyrosine and tryptophan biosynthesis
1. L-arogenate hydro-lyase (decarboxylating; L-phenylalanine-forming) (R00691)
   H+ + L-Arogenate ⇌ CO2 + H2O + L-Phenylalanine  (cytoplasm)
   Genes: SVEN_RS34880

Primary bile acid biosynthesis
1. 3alpha,7alpha-dihydroxy-5beta-cholestanoyl-CoA 25-epimerase (R08739)
   (25R)-3alpha,7alpha-Dihydroxy-5beta-cholestanoyl-CoA ⇌ (25S)-3alpha,7alpha-Dihydroxy-5beta-cholestanoyl-CoA  (cytoplasm)
   Genes: SVEN_RS27095 or SVEN_RS31760
2. 3alpha,7alpha,12alpha-trihydroxy-5beta-cholestan-26-oyl-CoA 25-epimerase (R08734)
   (25R)-3alpha,7alpha,12alpha-Trihydroxy-5beta-cholestan-26-oyl-CoA ⇌ (25S)-3alpha,7alpha,12alpha-Trihydroxy-5beta-cholestan-26-oyl-CoA  (cytoplasm)
   Genes: SVEN_RS27095 or SVEN_RS31760

Terpenoid backbone biosynthesis
1. geranylgeranyl reductase (R02063)
   Geranylgeranyl diphosphate + 3 NADPH + 3 H+ ⇌ 3 NADP+ + Phytyl  (cytoplasm)
   Genes: SVEN_RS03415 or SVEN_RS21130

Nitrotoluene degradation
1. acetyl-CoA:2,4-diamino-6-nitrotoluene N-acetyltransferase (R08036)
   2,4-Diamino-6-nitrotoluene + Acetyl-CoA ⇌ 4-Acetamido-2-amino-6-nitrotoluene + CoA  (cytoplasm)
   Genes: SVEN_RS36435 or SVEN_RS11535 or SVEN_RS27220

Riboflavin metabolism
1. Hydroquinone:oxygen oxidoreductase (R02363)
   2 Quinone + 2 H2O ⇌ O2 + 2 hydroquinone  (cytoplasm)
   Genes: SVEN_RS33880

Ethylbenzene degradation
1. rxn03796 (R05506)
   CoA + Benzoyl ⇌ Acetyl-CoA + S-Benzoate  (cytoplasm)
   Genes: SVEN_RS09860

Isoquinoline alkaloid biosynthesis
1. Monophenol,L-dopa:oxygen oxidoreductase (R02383)
   NAD+ + dopamine + H2O ⇌ H+ + NADH + tyramine + O2  (cytoplasm)
   Genes: SVEN_RS33880